Tetrahydrobiopterin metabolism in Streptococcus mutans 24
Subsystem of AGORA2 Streptococcus mutans 24, a genome-scale metabolic model of Streptococcus mutans 24, version 2.01. It holds 4 reactions and 4 genes.

- 6,7-dihydrobiopterin + H+ + NADH => NAD+ + 5,6,7,8-tetrahydrobiopterin in the cytosol. 6, 7-Dihydropteridine Reductase (EC 1.5.1.34), encoded by SMU99_RS02665 or SMU99_RS01910.
- GTP + H2O => 7,8-dihydroneopterin 3-triphosphate(4-) + Formate + H+ in the cytosol. GTP Cyclohydrolase I (EC 3.5.4.16), encoded by 857107.3.1630_1.peg.
- 7,8-dihydroneopterin 3-triphosphate(4-) => 6-pyruvoyl-5,6,7,8-tetrahydropterin + triphosphate(5-) in the cytosol. 6-Pyruvoyltetrahydropterin Synthase (EC 4.2.3.12), encoded by WP_002266457.1.
- 6,7-dihydrobiopterin + H+ + NADPH => NADP+ + 5,6,7,8-tetrahydrobiopterin in the cytosol. NADPH:6, 7-Dihydropteridine Oxidoreductase Ec:1.5.1.34, encoded by SMU99_RS01910 or SMU99_RS02665.